# Lipoic acid metabolism - Streptococcus salivarius HSISS4
KEGG pathway ssah00785
Organism: Streptococcus salivarius HSISS4 (Prokaryotes > Bacteria > Bacilli > Streptococcus)
Genes are placed on KEGG's reference pathway by orthology. The organism may not use every step.
Class: Metabolism > Metabolism of cofactors and vitamins

[Pyruvate oxidation, pyruvate => acetyl-CoA (module M00307, complete in this genome)]
1. Pyruvate + Thiamin diphosphate => 2-(alpha-Hydroxyethyl)thiamine diphosphate. Pyruvate + Thiamin diphosphate <=> 2-(alpha-Hydroxyethyl)thiamine diphosphate + CO2 (R00014, EC 1.2.4.1). Catalysed by pyruvate dehydrogenase E1 component subunit alpha: acoA2 (HSISS4_00911); pyruvate dehydrogenase E1 component subunit beta: acoB2 (HSISS4_00912).
2. 2-(alpha-Hydroxyethyl)thiamine diphosphate + Enzyme N6-(lipoyl)lysine <=> [Dihydrolipoyllysine-residue acetyltransferase] S-acetyldihydrolipoyllysine + Thiamin diphosphate (R03270, EC 1.2.4.1). Catalysed by pyruvate dehydrogenase E1 component subunit alpha: acoA2; pyruvate dehydrogenase E1 component subunit beta: acoB2.
3. [Dihydrolipoyllysine-residue acetyltransferase] S-acetyldihydrolipoyllysine => Acetyl-CoA + Enzyme N6-(dihydrolipoyl)lysine. Acetyl-CoA + Enzyme N6-(dihydrolipoyl)lysine <=> CoA + [Dihydrolipoyllysine-residue acetyltransferase] S-acetyldihydrolipoyllysine (R02569, EC 2.3.1.12). Catalysed by pyruvate dehydrogenase E2 component (dihydrolipoyllysine-residue acetyltransferase): acoC1 (HSISS4_00603), acoC2 (HSISS4_00913).
Alternative to steps 1-3: Pyruvate => Acetyl-CoA. Pyruvate + CoA + NAD+ <=> Acetyl-CoA + CO2 + NADH + H+ (R00209, EC 1.2.1.104). Catalysed by pyruvate dehydrogenase E1 component subunit alpha: acoA2; pyruvate dehydrogenase E1 component subunit beta: acoB2; dihydrolipoyl dehydrogenase: acoL1 (HSISS4_00600), acoL2 (HSISS4_00914); pyruvate dehydrogenase E2 component (dihydrolipoyllysine-residue acetyltransferase): acoC1, acoC2.
4. Enzyme N6-(dihydrolipoyl)lysine <=> Enzyme N6-(lipoyl)lysine. Enzyme N6-(dihydrolipoyl)lysine + NAD+ <=> Enzyme N6-(lipoyl)lysine + NADH + H+ (R07618, EC 1.8.1.4). Catalysed by dihydrolipoyl dehydrogenase: acoL1, acoL2.

[Further reactions]
Dihydrolipoylprotein <=> Lipoylprotein. Dihydrolipoylprotein + NAD+ <=> Lipoylprotein + NADH + H+ (R03815, EC 1.8.1.4). Catalysed by dihydrolipoyl dehydrogenase: acoL1, acoL2.
(R)-Lipoate => Lipoyl-AMP. ATP + (R)-Lipoate <=> Diphosphate + Lipoyl-AMP (R07770, EC 6.3.1.20). Catalysed by lipoate---protein ligase: lplA (HSISS4_00931).
Octanoic acid => [Lipoyl-carrier protein E2]-N6-octanoyl-L-lysine. ATP + Octanoic acid + Lipoyl-carrier protein E2 <=> [Lipoyl-carrier protein E2]-N6-octanoyl-L-lysine + AMP + Diphosphate (R12429, EC 6.3.1.20). Catalysed by lipoate---protein ligase: lplA.
(R)-Lipoate => Lipoylprotein. ATP + (R)-Lipoate + Glycine cleavage system H <=> Lipoylprotein + AMP + Diphosphate (R12433, EC 6.3.1.20). Catalysed by lipoate---protein ligase: lplA.
Dihydrolipoate => Dihydrolipoyl-AMP. ATP + Dihydrolipoate <=> Dihydrolipoyl-AMP + Diphosphate (R12434). Catalysed by lipoate---protein ligase: lplA.
(R)-Lipoate => Enzyme N6-(lipoyl)lysine. ATP + (R)-Lipoate + Lipoyl-carrier protein E2 <=> Enzyme N6-(lipoyl)lysine + AMP + Diphosphate (R12449, EC 6.3.1.20). Catalysed by lipoate---protein ligase: lplA.

[Modules complete in this genome]
Pyruvate oxidation, pyruvate => acetyl-CoA (M00307)
